Path2Models BMID000000140394: Tetracycline biosynthesis
Organism: Heliobacterium modesticaldum (strain ATCC 51547 / Ice1)
1 reaction and 3 genes.
The model assigns no subsystems; reactions are grouped by the KEGG pathway of their KEGG reaction, so a group may be only a fragment of its pathway. Arrows are two-way because the pipeline did not curate directions.

1. Acetyl-CoA:carbon-dioxide ligase (ADP-forming) (MNXR358_i), EC 6.4.1.2
   H(+) + malonyl-CoA(5-) + ADP + phosphate ⇌ acetyl-CoA(4-) + ATP + bicarbonate  (intracellular)
   Genes: HM1_0080 or HM1_0081 or HM1_0283
   KEGG R00742